The Consensus Genome-Scale Metabolic Model of Yeast (hongzhonglu/Unified_Yeast_GEMs_Database), a genome-scale metabolic model of Saccharomyces cerevisiae S288C: subsystems with one or two reactions

1. acid phosphatase (secreted), EC 3.1.3.2
   FMN + H2O → phosphate + riboflavin  (extracellular)
   Genes: DIA3
Subsystem: Cell cycle - yeast

1. alpha 1,2-mannosyltransferase, EC 2.4.1.-
   beta-D-mannosyldiacetylchitobiosyldiphosphodolichol + GDP-alpha-D-mannose → alpha-D-mannosyl-beta-D-mannosyldiacetylchitobiosyldiphosphodolichol + GDP + H+  (Golgi)
   Genes: KTR4 or KTR3 or KRE2 or YUR1 or KTR5 or KTR1 or KTR6
2. beta-1,4 mannosyltransferase, EC 2.4.1.142
   GDP-alpha-D-mannose + N,N'-diacetylchitobiosyldiphosphodolichol → beta-D-mannosyldiacetylchitobiosyldiphosphodolichol + GDP  (cytoplasm)
   Genes: ALG1
Subsystem: Various types of N-glycan biosynthesis

1. alpha 1,2-mannosyltransferase, EC 2.4.1.-
   beta-D-mannosyldiacetylchitobiosyldiphosphodolichol + GDP-alpha-D-mannose → alpha-D-mannosyl-beta-D-mannosyldiacetylchitobiosyldiphosphodolichol + GDP + H+  (Golgi)
   Genes: KTR4 or KTR3 or KRE2 or YUR1 or KTR5 or KTR1 or KTR6
2. dolichyl-phosphate-mannose--protein mannosyltransferase, EC 2.4.1.109
   dolichyl D-mannosyl phosphate → dolichyl phosphate + H+ + mannan  (endoplasmic reticulum)
   Genes: (PMT6 and PMT1) or PMT1 or PMT4 or PMT6
Subsystem: Other types of O-glycan biosynthesis

1. dolichyl-phosphate-mannose--protein mannosyltransferase, EC 2.4.1.109
   dolichyl D-mannosyl phosphate → dolichyl phosphate + H+ + mannan  (endoplasmic reticulum)
   Genes: (PMT6 and PMT1) or PMT1 or PMT4 or PMT6
Subsystem: Mannose type O-glycan biosynthesis

1. glutamate 5-kinase, EC 2.7.2.11
   ATP + L-glutamate → ADP + L-gamma-glutamyl phosphate  (cytoplasm)
   Genes: PRO1
2. glutamate-5-semialdehyde dehydrogenase, EC 1.2.1.41
   H+ + L-gamma-glutamyl phosphate + NADPH → L-glutamic 5-semialdehyde + NADP(+) + phosphate  (cytoplasm)
   Genes: PRO2
Subsystem: Carbapenem biosynthesis

1. hydrogen peroxide reductase (thioredoxin), EC 1.11.1.15
   hydrogen peroxide + TRX1 → 2 H2O + TRX1 disulphide  (peroxisome)
   Genes: TRX2 and AHP1
Subsystem: Sulfur relay system

1. propanoyl-CoA:carbon-dioxide ligase (ADP-forming), EC 6.4.1.3
   ATP + bicarbonate + propionyl-CoA ⇌ ADP + H+ + phosphate + (S)-methylmalonyl-CoA  (cytoplasm)
   Genes: Coccidioides_immitis@Seq_1315 or Botrytis_cinerea@Seq_8263 or yHMPu5000034655_Botryozyma_nematodophila@Seq_6484
2. ATP:(R)-glycerate 2-phosphotransferase, EC 2.7.1.165, 2.7.1.31
   ATP + D-Glycerate → 2-phospho-D-glyceric acid + ADP + H+  (cytoplasm)
   Genes: Coccidioides_immitis@Seq_3526
Subsystem: Carbon metabolism"

1. "phenylacetate,[reduced DPH---hemoprotein reductase]:oxygen oxidoreductase (2-hydroxylating)", EC 1.14.13.-
   H2O + NAD + (2-hydroxyphenyl)acetate → H+ + NADH + oxygen + phenylacetic acid  (cytoplasm)
   Genes: Pichia_membranifaciens@Seq_3416 or yHMPu5000034901_Ogataea_methylivora@Seq_3165 or Aspergillus_nidulans@Seq_9189 or Arthrobotrys_oligospora@Seq_8175 or yHMPu5000034887_Ogataea_trehaloabstinens@Seq_3467 or yHMPu5000034742_Lipomyces_suomiensis@Seq_5736 or Aspergillus_nidulans@Seq_3801 or yHMPu5000035695_Hanseniaspora_pseudoguilliermondii@Seq_4137
2. "3-hydroxyphenylacetate,DPH:oxygen oxidoreductase (6-hydroxylating)", EC 1.14.13.63
   H+ + NADPH + oxygen + 3-hydroxyphenylacetate → H2O + NADP(+) + homogentisate  (cytoplasm)
   Genes: yHMPu5000034742_Lipomyces_suomiensis@Seq_1902 or Stagonospora_nodorum@Seq_1491
Subsystem: Styrene degradation

1. Formaldehyde:D+ oxidoreductase, EC 1.2.1.46
   formaldehyde + H2O + NAD → formate + 2 H+ + NADH  (cytoplasm)
   Genes: yHMPu5000034761_Lipomyces_lipofer@Seq_1943
2. Chloroacetic acid halidohydrolase, EC 3.8.1.2, 3.8.1.3
   H2O + Chloroacetic acid → H+ + chloride + glycolate  (cytoplasm)
   Genes: Xylona_heveae@Seq_6569 or Lipomyces_starkeyi@Seq_8107 or Aspergillus_nidulans@Seq_7049 or Lipomyces_starkeyi@Seq_5453
Subsystem: Chloroalkane and chloroalkene degradation

1. L-threonine:D+ oxidoreductase, EC 1.1.1.103
   L-threonine + NAD → H+ + L-2-amino-3-oxobutanoate + NADH  (cytoplasm)
   Genes: yHMPu5000034761_Lipomyces_lipofer@Seq_3584 or yHMPu5000034673_Blastobotrys_nivea@Seq_3977
Subsystem: "Glycine, serine and threonine metabolism"

1. myo-Inositol:D+ 2-oxidoreductase, EC 1.1.1.18
   myo-inositol + NAD ⇌ H+ + NADH + scyllo-inosose  (cytoplasm)
   Genes: Aspergillus_nidulans@Seq_8487 or Aspergillus_nidulans@Seq_1113 or yHMPu5000034669_Blastobotrys_raffinofermentans@Seq_2862 or yHMPu5000034660_Diddensiella_caesifluorescens@Seq_5720 or yHMPu5000041824_Debaryomyces_subglobosus@Seq_1557 or Spathaspora_gorwiae@Seq_2873 or yHMPu5000034675_Blastobotrys_mokoenaii@Seq_717 or yHMPu5000034998_Cephaloascus_albidus@Seq_2699 or Millerozyma_acaciae@Seq_343 or Metschnikowia_continentalis@Seq_3133 or Spathaspora_gorwiae@Seq_1061 or yHMPu5000034749_Lipomyces_mesembrius@Seq_5553
Subsystem: Streptomycin biosynthesis

1. "(1S,2R)-1-C-(indol-3-yl)glycerol 3-phosphate D-glyceraldehyde-3-phosphate-lyase", EC 4.1.2.8, 4.2.1.20
   (1S,2R)-1-C-(indol-3-yl)glycerol 3-phosphate ⇌ glyceraldehyde 3-phosphate + indole  (cytoplasm)
   Genes: Komagataella_pastoris@Seq_4201 or yHMPu5000026142_Citeromyces_matritensis@Seq_4089 or Metschnikowia_santaceciliae@Seq_4661 or Metschnikowia_cerradonensis@Seq_2933 or Metschnikowia_mauinuiana@Seq_1034 or yHMPu5000035679_Candida_rhagii@Seq_5548 or Metschnikowia_borealis@Seq_5565 or yHMPu5000034952_Citeromyces_siamensis@Seq_6820
Subsystem: Benzoxazinoid biosynthesis

1. (S)-3-hydroxy-3-methylglutaryl-CoA acetoacetate-lyase (acetyl-CoA-forming), EC 4.1.3.4
   (S)-3-hydroxy-3-methylglutaryl-CoA → acetyl-CoA + acetoacetate  (cytoplasm)
   Genes: Geotrichum_candidum@Seq_6760 or Aspergillus_nidulans@Seq_6945
2. succinyl-CoA:acetoacetate CoA-transferase, EC 2.8.3.5
   acetoacetate + succinyl-CoA ⇌ acetoacetyl-CoA + succinate  (cytoplasm)
   Genes: Arxula_adeninivorans@Seq_862 or Neurospora_crassa@Seq_7678 or yHMPu5000034671_Blastobotrys_peoriensis@Seq_1804 or yHMPu5000035318_Hyphopichia_heimii@Seq_4588 or yHMPu5000034897_Ogataea_glucozyma@Seq_2857 or yHMPu5000035318_Hyphopichia_heimii@Seq_2700 or Botrytis_cinerea@Seq_11242 or Botrytis_cinerea@Seq_7635
Subsystem: "Synthesis and degradation of ketone bodies

1. succinyl-CoA:acetoacetate CoA-transferase, EC 2.8.3.5
   acetoacetate + succinyl-CoA ⇌ acetoacetyl-CoA + succinate  (cytoplasm)
   Genes: Arxula_adeninivorans@Seq_862 or Neurospora_crassa@Seq_7678 or yHMPu5000034671_Blastobotrys_peoriensis@Seq_1804 or yHMPu5000035318_Hyphopichia_heimii@Seq_4588 or yHMPu5000034897_Ogataea_glucozyma@Seq_2857 or yHMPu5000035318_Hyphopichia_heimii@Seq_2700 or Botrytis_cinerea@Seq_11242 or Botrytis_cinerea@Seq_7635
Subsystem: Butanoate metabolism"

1. testosterone:D+ 17-oxidoreductase, EC 1.1.1.239, 1.1.1.51
   NAD + testosterone ⇌ H+ + NADH + androst-4-ene-3,17-dione  (cytoplasm)
   Genes: yHMPu5000034978_Cyberlindnera_mrakii@Seq_1867 or Stagonospora_nodorum@Seq_10277 or Aspergillus_nidulans@Seq_2214 or yHMPu5000035654_Tortispora_ganteri@Seq_3381 or Stagonospora_nodorum@Seq_9045 or Stagonospora_nodorum@Seq_768 or Saitoella_complicata@Seq_5478 or yHMPu5000035675_Kregervanrija_fluxuum@Seq_5793
Subsystem: Steroid degradation

1. L-Phenylalanine:oxygen oxidoreductase (deaminating), EC 1.4.3.2
   H2O + L-phenylalanine + oxygen → ammonium + hydrogen peroxide + enol-phenylpyruvate  (cytoplasm)
   Genes: Fusarium_graminearum@Seq_1473 or Neurospora_crassa@Seq_10341 or Aspergillus_nidulans@Seq_10057
2. S-Adenosyl-L-methionine:caffeoyl-CoA 3-O-methyltransferase, EC 2.1.1.104
   S-adenosyl-L-methionine + caffeoyl-CoA → H+ + S-adenosyl-L-homocysteine + feruloyl-CoA  (cytoplasm)
   Genes: Arxula_adeninivorans@Seq_5436
Subsystem: "Phenylalanine metabolism

1. L-Tyrosine:oxygen oxidoreductase (deaminating), EC 1.4.3.2
   H2O + L-tyrosine + oxygen → 3-(4-hydroxyphenyl)pyruvate + ammonium + hydrogen peroxide  (cytoplasm)
   Genes: Fusarium_graminearum@Seq_1473 or Neurospora_crassa@Seq_10341 or Aspergillus_nidulans@Seq_10057
Subsystem: "Tyrosine metabolism

1. UDP-N-acetylmuramate:L-alanine ligase (ADP-forming), EC 6.3.2.8
   ATP + L-alanine + UDP-N-acetyl-alpha-D-muramate → ADP + H+ + phosphate + UDP-N-acetyl-alpha-D-muramoyl-L-alanine  (cytoplasm)
   Genes: Arthrobotrys_oligospora@Seq_3622
2. UDP-N-acetylmuramoyl-L-alanine:D-glutamate ligase(ADP-forming), EC 6.3.2.9
   ATP + UDP-N-acetyl-alpha-D-muramoyl-L-alanine + D-glutamate → ADP + H+ + phosphate + UDP-N-acetyl-alpha-D-muramoyl-L-alanyl-D-glutamate  (cytoplasm)
   Genes: Arthrobotrys_oligospora@Seq_3194
Subsystem: D-Glutamine and D-glutamate metabolism

1. ATP:(R)-glycerate 2-phosphotransferase, EC 2.7.1.165, 2.7.1.31
   ATP + D-Glycerate → 2-phospho-D-glyceric acid + ADP + H+  (cytoplasm)
   Genes: Coccidioides_immitis@Seq_3526
Subsystem: "Pentose phosphate pathway

1. alanine racemase, EC 5.1.1.1
   L-alanine ⇌ D-alanine  (cytoplasm)
   Genes: Schizosaccharomyces_pombe@Seq_5043
Subsystem: D-Alanine metabolism

1. L-tryptophan decarboxy-lyase, EC 4.1.1.28
   H+ + L-tryptophan → CO2 + tryptamine  (cytoplasm)
   Genes: Lipomyces_starkeyi@Seq_3777 or Fusarium_graminearum@Seq_7817 or Fusarium_graminearum@Seq_13318
Subsystem: Indole alkaloid biosynthesis

1. acetaldehyde:D+ oxidoreductase (CoA-acetylating), EC 1.2.1.10
   acetaldehyde + CoA + NAD ⇌ acetyl-CoA + H+ + NADH  (cytoplasm)
   Genes: Coccidioides_immitis@Seq_2475
2. "salicylate,DH:oxygen oxidoreductase (1-hydroxylating, decarboxylating)", EC 1.14.13.1
   2 H+ + NADH + oxygen + salicylate → CO2 + H2O + NAD + catechol  (cytoplasm)
   Genes: Sclerotinia_sclerotiorum@Seq_6876 or Sclerotinia_sclerotiorum@Seq_1717 or yHMPu5000035296_Priceomyces_carsonii@Seq_4312 or Aspergillus_nidulans@Seq_2050 or Spathaspora_gorwiae@Seq_1395 or Botrytis_cinerea@Seq_245 or Sclerotinia_sclerotiorum@Seq_11671 or Aspergillus_nidulans@Seq_8080 or Sclerotinia_sclerotiorum@Seq_11658 or Botrytis_cinerea@Seq_8752 or Neurospora_crassa@Seq_487 or Aspergillus_nidulans@Seq_2604 or yHMPu5000034742_Lipomyces_suomiensis@Seq_4317 or Aspergillus_nidulans@Seq_8828 or Neurospora_crassa@Seq_4768 or Botrytis_cinerea@Seq_10150 or yHMPu5000035670_Phaffomyces_opuntiae@Seq_3723 or Stagonospora_nodorum@Seq_7230 or yHMPu5000035047_Barnettozyma_pratensis@Seq_5164 or Lipomyces_starkeyi@Seq_2565 or Coccidioides_immitis@Seq_613 or yHMPu5000041693_Debaryomyces_nepalensis@Seq_3709 or Spathaspora_hagerdaliae@Seq_4115 or Aspergillus_nidulans@Seq_374 or Spathaspora_hagerdaliae@Seq_6215 or Sclerotinia_sclerotiorum@Seq_2695 or Stagonospora_nodorum@Seq_9595 or Stagonospora_nodorum@Seq_1743 or Botrytis_cinerea@Seq_2588 or Komagataella_pastoris@Seq_2122 or yHMPu5000035335_Candida_blattae@Seq_1577 or Aspergillus_nidulans@Seq_6521 or Neurospora_crassa@Seq_7376 or Sclerotinia_sclerotiorum@Seq_13058 or Stagonospora_nodorum@Seq_122 or Fusarium_graminearum@Seq_3888 or yHMPu5000035650_Trigonopsis_variabilis@Seq_2095 or Botrytis_cinerea@Seq_14795
Subsystem: Dioxin degradation

1. acetaldehyde:D+ oxidoreductase (CoA-acetylating), EC 1.2.1.10
   acetaldehyde + CoA + NAD ⇌ acetyl-CoA + H+ + NADH  (cytoplasm)
   Genes: Coccidioides_immitis@Seq_2475
Subsystem: Xylene degradation

1. aspartate racemase, EC 5.1.1.13
   L-aspartate → D-aspartate  (cytoplasm)
   Genes: Lachancea_fermentati@Seq_754
2. D-Aspartate:oxygen oxidoreductase (deaminating), EC 1.4.3.1, 1.4.3.15
   H2O + oxygen + D-aspartate → ammonium + hydrogen peroxide + oxaloacetate  (cytoplasm)
   Genes: Metschnikowia_matae@Seq_2628 or yHMPu5000035675_Kregervanrija_fluxuum@Seq_5298 or yHMPu5000035672_Phaffomyces_thermotolerans@Seq_4825 or Metschnikowia_ipomoeae@Seq_1703 or yHMPu5000034612_Saturnispora_saitoi@Seq_4659 or yHMPu5000035672_Phaffomyces_thermotolerans@Seq_1906 or yHMPu5000034611_Saturnispora_mendoncae@Seq_3603 or yHMPu5000035672_Phaffomyces_thermotolerans@Seq_2100
Subsystem: "Alanine, aspartate and glutamate metabolism"

1. "Cyclohexanone,DPH:oxygen oxidoreductase (6-hydroxylating 1,2-lactonizing)", EC 1.14.13.22
   H+ + NADPH + oxygen + cyclohexanone → H2O + NADP(+) + hexano-6-lactone  (cytoplasm)
   Genes: yHMPu5000041829_Debaryomyces_fabryi@Seq_2573 or yHMPu5000041829_Debaryomyces_fabryi@Seq_5475 or Metschnikowia_kipukae@Seq_1387 or yHMPu5000041829_Debaryomyces_fabryi@Seq_5144 or Stagonospora_nodorum@Seq_10364 or Debaryomyces_hansenii@Seq_1326 or Candida_sojae@Seq_3668 or Aspergillus_nidulans@Seq_4875 or Fusarium_graminearum@Seq_5706 or Stagonospora_nodorum@Seq_9333 or Stagonospora_nodorum@Seq_2438 or yHMPu5000034671_Blastobotrys_peoriensis@Seq_1886 or Aspergillus_nidulans@Seq_8936 or Sclerotinia_sclerotiorum@Seq_8623 or Sclerotinia_sclerotiorum@Seq_97 or Stagonospora_nodorum@Seq_1643
2. epsilon-Caprolactone lactonohydrolase, EC 3.1.1.17, 3.1.1.83
   H2O + hexano-6-lactone → H+ + 6-hydroxyhexanoate  (cytoplasm)
   Genes: yHMPu5000035242_Zygoascus_ofunaensis@Seq_615 or Candida_versatilis@Seq_1111 or Fusarium_graminearum@Seq_2320 or Fusarium_graminearum@Seq_6801 or Botrytis_cinerea@Seq_8904 or yHMPu5000034660_Diddensiella_caesifluorescens@Seq_5052 or yHMPu5000034749_Lipomyces_mesembrius@Seq_490 or Candida_versatilis@Seq_4461
Subsystem: Caprolactam degradation

1. "salicylate,DH:oxygen oxidoreductase (1-hydroxylating, decarboxylating)", EC 1.14.13.1
   2 H+ + NADH + oxygen + salicylate → CO2 + H2O + NAD + catechol  (cytoplasm)
   Genes: Sclerotinia_sclerotiorum@Seq_6876 or Sclerotinia_sclerotiorum@Seq_1717 or yHMPu5000035296_Priceomyces_carsonii@Seq_4312 or Aspergillus_nidulans@Seq_2050 or Spathaspora_gorwiae@Seq_1395 or Botrytis_cinerea@Seq_245 or Sclerotinia_sclerotiorum@Seq_11671 or Aspergillus_nidulans@Seq_8080 or Sclerotinia_sclerotiorum@Seq_11658 or Botrytis_cinerea@Seq_8752 or Neurospora_crassa@Seq_487 or Aspergillus_nidulans@Seq_2604 or yHMPu5000034742_Lipomyces_suomiensis@Seq_4317 or Aspergillus_nidulans@Seq_8828 or Neurospora_crassa@Seq_4768 or Botrytis_cinerea@Seq_10150 or yHMPu5000035670_Phaffomyces_opuntiae@Seq_3723 or Stagonospora_nodorum@Seq_7230 or yHMPu5000035047_Barnettozyma_pratensis@Seq_5164 or Lipomyces_starkeyi@Seq_2565 or Coccidioides_immitis@Seq_613 or yHMPu5000041693_Debaryomyces_nepalensis@Seq_3709 or Spathaspora_hagerdaliae@Seq_4115 or Aspergillus_nidulans@Seq_374 or Spathaspora_hagerdaliae@Seq_6215 or Sclerotinia_sclerotiorum@Seq_2695 or Stagonospora_nodorum@Seq_9595 or Stagonospora_nodorum@Seq_1743 or Botrytis_cinerea@Seq_2588 or Komagataella_pastoris@Seq_2122 or yHMPu5000035335_Candida_blattae@Seq_1577 or Aspergillus_nidulans@Seq_6521 or Neurospora_crassa@Seq_7376 or Sclerotinia_sclerotiorum@Seq_13058 or Stagonospora_nodorum@Seq_122 or Fusarium_graminearum@Seq_3888 or yHMPu5000035650_Trigonopsis_variabilis@Seq_2095 or Botrytis_cinerea@Seq_14795
Subsystem: Polycyclic aromatic hydrocarbon degradation

1. "salicylate,DH:oxygen oxidoreductase (1-hydroxylating, decarboxylating)", EC 1.14.13.1
   2 H+ + NADH + oxygen + salicylate → CO2 + H2O + NAD + catechol  (cytoplasm)
   Genes: Sclerotinia_sclerotiorum@Seq_6876 or Sclerotinia_sclerotiorum@Seq_1717 or yHMPu5000035296_Priceomyces_carsonii@Seq_4312 or Aspergillus_nidulans@Seq_2050 or Spathaspora_gorwiae@Seq_1395 or Botrytis_cinerea@Seq_245 or Sclerotinia_sclerotiorum@Seq_11671 or Aspergillus_nidulans@Seq_8080 or Sclerotinia_sclerotiorum@Seq_11658 or Botrytis_cinerea@Seq_8752 or Neurospora_crassa@Seq_487 or Aspergillus_nidulans@Seq_2604 or yHMPu5000034742_Lipomyces_suomiensis@Seq_4317 or Aspergillus_nidulans@Seq_8828 or Neurospora_crassa@Seq_4768 or Botrytis_cinerea@Seq_10150 or yHMPu5000035670_Phaffomyces_opuntiae@Seq_3723 or Stagonospora_nodorum@Seq_7230 or yHMPu5000035047_Barnettozyma_pratensis@Seq_5164 or Lipomyces_starkeyi@Seq_2565 or Coccidioides_immitis@Seq_613 or yHMPu5000041693_Debaryomyces_nepalensis@Seq_3709 or Spathaspora_hagerdaliae@Seq_4115 or Aspergillus_nidulans@Seq_374 or Spathaspora_hagerdaliae@Seq_6215 or Sclerotinia_sclerotiorum@Seq_2695 or Stagonospora_nodorum@Seq_9595 or Stagonospora_nodorum@Seq_1743 or Botrytis_cinerea@Seq_2588 or Komagataella_pastoris@Seq_2122 or yHMPu5000035335_Candida_blattae@Seq_1577 or Aspergillus_nidulans@Seq_6521 or Neurospora_crassa@Seq_7376 or Sclerotinia_sclerotiorum@Seq_13058 or Stagonospora_nodorum@Seq_122 or Fusarium_graminearum@Seq_3888 or yHMPu5000035650_Trigonopsis_variabilis@Seq_2095 or Botrytis_cinerea@Seq_14795
Subsystem: Naphthalene degradation

1. L-quinate:D+ 3-oxidoreductase;Quinate:D+ 5-oxidoreductase, EC 1.1.1.24, 1.1.1.282
   NAD + L-quinate → 3-dehydroquinate + H+ + NADH  (cytoplasm)
   Genes: yHMPu5000034998_Cephaloascus_albidus@Seq_111 or Metschnikowia_arizonensis@Seq_2839 or yHMPu5000035318_Hyphopichia_heimii@Seq_2775 or Metschnikowia_matae_maris@Seq_4805 or yHMPu5000035318_Hyphopichia_heimii@Seq_397 or yHMPu5000035318_Hyphopichia_heimii@Seq_912 or yHMPu5000034998_Cephaloascus_albidus@Seq_6955 or yHMPu5000034998_Cephaloascus_albidus@Seq_7191 or Fusarium_graminearum@Seq_4372
Subsystem: "Phenylalanine, tyrosine and tryptophan biosynthesis"

1. "Caffeoyl-CoA:quinate O-(3,4-dihydroxycinnamoyl)transferase", EC 2.3.1.133, 2.3.1.99
   CoA + chlorogenate ⇌ L-quinate + caffeoyl-CoA  (cytoplasm)
   Genes: Neurospora_crassa@Seq_5386
Subsystem: "Phenylpropanoid biosynthesis

1. "Caffeoyl-CoA:quinate O-(3,4-dihydroxycinnamoyl)transferase", EC 2.3.1.133, 2.3.1.99
   CoA + chlorogenate ⇌ L-quinate + caffeoyl-CoA  (cytoplasm)
   Genes: Neurospora_crassa@Seq_5386
2. S-Adenosyl-L-methionine:caffeoyl-CoA 3-O-methyltransferase, EC 2.1.1.104
   S-adenosyl-L-methionine + caffeoyl-CoA → H+ + S-adenosyl-L-homocysteine + feruloyl-CoA  (cytoplasm)
   Genes: Arxula_adeninivorans@Seq_5436
Subsystem: Flavonoid biosynthesis

1. "Caffeoyl-CoA:quinate O-(3,4-dihydroxycinnamoyl)transferase", EC 2.3.1.133, 2.3.1.99
   CoA + chlorogenate ⇌ L-quinate + caffeoyl-CoA  (cytoplasm)
   Genes: Neurospora_crassa@Seq_5386
2. S-Adenosyl-L-methionine:caffeoyl-CoA 3-O-methyltransferase, EC 2.1.1.104
   S-adenosyl-L-methionine + caffeoyl-CoA → H+ + S-adenosyl-L-homocysteine + feruloyl-CoA  (cytoplasm)
   Genes: Arxula_adeninivorans@Seq_5436
Subsystem: Stilbenoid, diarylheptanoid and gingerol biosynthesis

1. linoleate:oxygen (8R)-oxidoreductase, EC 1.13.11.60
   oxygen + (9Z,12Z)-octadecadienoate → (8R,9Z,12Z)-8-hydroperoxyoctadeca-9,12-dienoate  (cytoplasm)
   Genes: Arthrobotrys_oligospora@Seq_7505 or Arthrobotrys_oligospora@Seq_3449
Subsystem: Linoleic acid metabolism

1. 4-aminobutanoate:pyruvate aminotransferase, EC 2.6.1.96
   gamma-aminobutyrate + pyruvate ⇌ L-alanine + succinic semialdehyde  (cytoplasm)
   Genes: yHMPu5000026124_Ogataea_henricii@Seq_5027 or Pachysolen_tannophilus@Seq_5157
2. succinate-semialdehyde:D+ oxidoreductase, EC 1.2.1.16, 1.2.1.24
   H2O + NAD + succinic semialdehyde → 2 H+ + NADH + succinate  (cytoplasm)
   Genes: yHMPu5000034952_Citeromyces_siamensis@Seq_6310 or yHMPu5000035641_Yamadazyma_scolyti@Seq_524
Subsystem: Microbial metabolism in diverse environments"

1. "(2E,6E)-farnesoate,[reduced DPH---hemoprotein reductase]:oxygen oxidoreductase", EC 1.14.13.203
   H2O + NADP(+) + juvenile hormone III carboxylate → H+ + NADPH + oxygen + Farnesoic acid  (cytoplasm)
   Genes: Stagonospora_nodorum@Seq_1625
2. farnesal:D+ oxidoreductase, EC 1.2.1.3, 1.2.1.94
   H2O + NAD + 2-trans,6-trans-Farnesal → 2 H+ + NADH + Farnesoic acid  (cytoplasm)
   Genes: yHMPu5000035268_Wickerhamomyces_hampshirensis@Seq_4803 or yHMPu5000034952_Citeromyces_siamensis@Seq_7735 or yHMPu5000034742_Lipomyces_suomiensis@Seq_3602
Subsystem: Insect hormone biosynthesis

1. dimethylallyl diphosphate:4-hydroxyphenylpyruvate 3-dimethylallyltransferase, EC 2.5.1.111
   3-(4-hydroxyphenyl)pyruvate + prenyl diphosphate(3-) → diphosphate + 3-dimethylallyl-4-hydroxyphenylpyruvate  (cytoplasm)
   Genes: Sclerotinia_sclerotiorum@Seq_4862
2. R06758
   oxygen + 3-dimethylallyl-4-hydroxyphenylpyruvate → CO2 + 3-Dimethylallyl-4-hydroxymandelic acid  (cytoplasm)
   Genes: yHMPu5000034990_Candida_corydali@Seq_3601 or Aspergillus_nidulans@Seq_10118 or yHMPu5000034887_Ogataea_trehaloabstinens@Seq_2205 or yHMPu5000034635_Nadsonia_fulvescens@Seq_1447 or yHMPu5000034932_Kuraishia_ogatae@Seq_4102 or Lachancea_fermentati@Seq_958
Subsystem: Novobiocin biosynthesis

1. "(4-hydroxyphenyl)ethan-1-one,DPH:oxygen oxidoreductase (ester-forming)", EC 1.14.13.84
   H2O + NADP(+) + 4-hydroxyphenyl acetate → H+ + NADPH + oxygen + 4'-hydroxyacetophenone  (cytoplasm)
   Genes: Aspergillus_nidulans@Seq_4875
Subsystem: Bisphenol degradation

1. "D-phosphoglycerate 2,3-phosphomutase", EC 5.4.2.1, 5.4.2.11, 5.4.2.12
   2-phospho-D-glyceric acid ⇌ 3-phosphonato-D-glycerate(3-)  (cytoplasm)
   Genes: Lipomyces_starkeyi@Seq_2577
Subsystem: "Glycolysis / Gluconeogenesis

1. SN38 glucuronide glucuronosohydrolase, EC 3.2.1.31
   H2O + SN38 glucuronide ⇌ D-glucuronate + SN-38  (cytoplasm)
   Genes: Stagonospora_nodorum@Seq_10702 or Stagonospora_nodorum@Seq_9876 or Aspergillus_nidulans@Seq_9781 or Aspergillus_nidulans@Seq_2545
2. R08259, EC 2.4.1.17
   UDP-alpha-D-glucuronate + SN-38 → H+ + UDP + SN38 glucuronide  (cytoplasm)
   Genes: Xylona_heveae@Seq_6896 or Xylona_heveae@Seq_3486 or Xylona_heveae@Seq_862
Subsystem: Drug metabolism - other enzymes

1. "3-Cresol,DPH:oxogen oxidoreductase (2-hydroxylating)", EC 1.14.13.7
   H+ + NADPH + oxygen + 3-phenylphenol → H2O + NADP(+) + 3-methylcatechol  (cytoplasm)
   Genes: yHMPu5000035670_Phaffomyces_opuntiae@Seq_5003 or Aspergillus_nidulans@Seq_3394 or Neurospora_crassa@Seq_6441 or Aspergillus_nidulans@Seq_6099 or Aspergillus_nidulans@Seq_10615 or Neurospora_crassa@Seq_9414 or Sclerotinia_sclerotiorum@Seq_7865 or Stagonospora_nodorum@Seq_4490 or yHMPu5000034998_Cephaloascus_albidus@Seq_577 or Aspergillus_nidulans@Seq_5171 or Spathaspora_gorwiae@Seq_6587 or Spathaspora_gorwiae@Seq_3979 or Fusarium_graminearum@Seq_1104 or Aspergillus_nidulans@Seq_6504 or yHMPu5000035670_Phaffomyces_opuntiae@Seq_3157 or Aspergillus_nidulans@Seq_6264 or Stagonospora_nodorum@Seq_1523 or Neurospora_crassa@Seq_8530
Subsystem: Toluene degradation

1. "dTDP-6-deoxy-L-mannose:DP+ 4-oxidoreductase (3,5-epimerizing)", EC 1.1.1.-
   H+ + NADPH + dTDP-4-dehydro-6-deoxy-alpha-D-glucose ⇌ NADP(+) + dTDP-beta-L-rhamnose  (cytoplasm)
   Genes: Neurospora_crassa@Seq_347
Subsystem: Polyketide sugar unit biosynthesis

1. MNXR111597, EC 1.-.-.-
   H2O + 2 NADP(+) + 4-hydroxylamino-2,6-dinitrotoluene ⇌ 2 H+ + 2 NADPH + 2,4,6-trinitrotoluene  (cytoplasm)
   Genes: yHMPu5000034646_Wickerhamiella_cacticola@Seq_460 or yHMPu5000034655_Botryozyma_nematodophila@Seq_2835
2. MNXR111600, EC 1.-.-.-
   H2O + 2 NAD + 4-hydroxylamino-2,6-dinitrotoluene ⇌ 2 H+ + 2 NADH + 2,4,6-trinitrotoluene  (cytoplasm)
   Genes: yHMPu5000034646_Wickerhamiella_cacticola@Seq_460 or yHMPu5000034655_Botryozyma_nematodophila@Seq_2835
Subsystem: Nitrotoluene degradation

1. MNXR113982
   2 ATP + L-proline + L-tryptophan ⇌ 2 AMP + 2 diphosphate + 2 H+ + brevianamide F  (cytoplasm)
   Genes: Aspergillus_nidulans@Seq_4640 or Xylona_heveae@Seq_1628 or Fusarium_graminearum@Seq_3635 or Fusarium_graminearum@Seq_3196 or Stagonospora_nodorum@Seq_8035 or yHMPu5000034761_Lipomyces_lipofer@Seq_7418 or Xylona_heveae@Seq_6877 or Aspergillus_nidulans@Seq_3128 or Aspergillus_nidulans@Seq_2344 or Fusarium_graminearum@Seq_6639
Subsystem: Staurosporine biosynthesis